# Metabolic pathways - Cotesia glomerata (part 4 of 8)
KEGG pathway cglo01100
Organism: Cotesia glomerata (Eukaryotes > Animals > Insects > Hymenoptera)
The steps and any description are KEGG's general ones. This genome's genes are matched to them by orthology.
Only part of this genome's gene assignments is listed here.

beta-Oxidation, peroxisome, VLCFA (module M00861, partly present)
Step 6: (2E,6Z,9Z,12Z,15Z,18Z)-Tetracosahexaenoyl-CoA => (3R,6Z,9Z,12Z,15Z,18Z)-3-Hydroxytetracosapentaenoyl-CoA. (3R,6Z,9Z,12Z,15Z,18Z)-3-Hydroxytetracosapentaenoyl-CoA <=> (2E,6Z,9Z,12Z,15Z,18Z)-Tetracosahexaenoyl-CoA + H2O (R07951, EC 4.2.1.119). Catalysed by (3R)-3-hydroxyacyl-CoA dehydrogenase / 3a,7a,12a-trihydroxy-5b-cholest-24-enoyl-CoA hydratase / enoyl-CoA hydratase 2: Mfe2.
Step 7: (3R,6Z,9Z,12Z,15Z,18Z)-3-Hydroxytetracosapentaenoyl-CoA => (6Z,9Z,12Z,15Z,18Z)-3-Oxotetracosapentaenoyl-CoA. (3R,6Z,9Z,12Z,15Z,18Z)-3-Hydroxytetracosapentaenoyl-CoA + NAD+ <=> (6Z,9Z,12Z,15Z,18Z)-3-Oxotetracosapentaenoyl-CoA + NADH + H+ (R07952, EC 1.1.1.-). Catalysed by (3R)-3-hydroxyacyl-CoA dehydrogenase / 3a,7a,12a-trihydroxy-5b-cholest-24-enoyl-CoA hydratase / enoyl-CoA hydratase 2: Mfe2.
Step 8: (6Z,9Z,12Z,15Z,18Z)-3-Oxotetracosapentaenoyl-CoA => (4Z,7Z,10Z,13Z,16Z)-Docosapentaenoyl-CoA. (4Z,7Z,10Z,13Z,16Z)-Docosapentaenoyl-CoA + Acetyl-CoA <=> CoA + (6Z,9Z,12Z,15Z,18Z)-3-Oxotetracosapentaenoyl-CoA (R07953, EC 2.3.1.176). Catalysed by sterol carrier protein 2: ScpX.

beta-Oxidation, peroxisome, tri/dihydroxycholestanoyl-CoA => choloyl/chenodeoxycholoyl-CoA (module M00862, partly present)
Step 1: (25S)-3alpha,7alpha,12alpha-Trihydroxy-5beta-cholestan-26-oyl-CoA <=> (24E)-3alpha,7alpha,12alpha-Trihydroxy-5beta-cholest-24-enoyl-CoA. Reaction R08735.
Step 2: (24E)-3alpha,7alpha,12alpha-Trihydroxy-5beta-cholest-24-enoyl-CoA <=> (24R,25R)-3alpha,7alpha,12alpha,24-Tetrahydroxy-5beta-cholestanoyl-CoA. (24R,25R)-3alpha,7alpha,12alpha,24-Tetrahydroxy-5beta-cholestanoyl-CoA <=> (24E)-3alpha,7alpha,12alpha-Trihydroxy-5beta-cholest-24-enoyl-CoA + H2O (R04813, EC 4.2.1.107). Catalysed by (3R)-3-hydroxyacyl-CoA dehydrogenase / 3a,7a,12a-trihydroxy-5b-cholest-24-enoyl-CoA hydratase / enoyl-CoA hydratase 2: Mfe2.
Step 3: (24R,25R)-3alpha,7alpha,12alpha,24-Tetrahydroxy-5beta-cholestanoyl-CoA <=> 3alpha,7alpha,12alpha-Trihydroxy-5beta-24-oxocholestanoyl-CoA. (24R,25R)-3alpha,7alpha,12alpha,24-Tetrahydroxy-5beta-cholestanoyl-CoA + NAD+ <=> 3alpha,7alpha,12alpha-Trihydroxy-5beta-24-oxocholestanoyl-CoA + NADH + H+ (R04812, EC 1.1.1.-). Catalysed by (3R)-3-hydroxyacyl-CoA dehydrogenase / 3a,7a,12a-trihydroxy-5b-cholest-24-enoyl-CoA hydratase / enoyl-CoA hydratase 2: Mfe2.
Step 4: 3alpha,7alpha,12alpha-Trihydroxy-5beta-24-oxocholestanoyl-CoA <=> Choloyl-CoA. Propanoyl-CoA + Choloyl-CoA <=> CoA + 3alpha,7alpha,12alpha-Trihydroxy-5beta-24-oxocholestanoyl-CoA (R03719, EC 2.3.1.176). Catalysed by sterol carrier protein 2: ScpX.
Step 5: New starting compound: (25S)-3alpha,7alpha-Dihydroxy-5beta-cholestanoyl-CoA <=> (24E)-3alpha,7alpha-Dihydroxy-5beta-cholest-24-enoyl-CoA. Reaction R08740.
Step 6: (24E)-3alpha,7alpha-Dihydroxy-5beta-cholest-24-enoyl-CoA <=> (24R,25R)-3alpha,7alpha,24-Trihydroxy-5beta-cholestanoyl-CoA. (24E)-3alpha,7alpha-Dihydroxy-5beta-cholest-24-enoyl-CoA + H2O <=> (24R,25R)-3alpha,7alpha,24-Trihydroxy-5beta-cholestanoyl-CoA (R04809, EC 4.2.1.107). Catalysed by (3R)-3-hydroxyacyl-CoA dehydrogenase / 3a,7a,12a-trihydroxy-5b-cholest-24-enoyl-CoA hydratase / enoyl-CoA hydratase 2: Mfe2.
Step 7: (24R,25R)-3alpha,7alpha,24-Trihydroxy-5beta-cholestanoyl-CoA <=> 3alpha,7alpha-Dihydroxy-5beta-24-oxocholestanoyl-CoA. (24R,25R)-3alpha,7alpha,24-Trihydroxy-5beta-cholestanoyl-CoA + NAD+ <=> 3alpha,7alpha-Dihydroxy-5beta-24-oxocholestanoyl-CoA + NADH + H+ (R04810, EC 1.1.1.-). Catalysed by (3R)-3-hydroxyacyl-CoA dehydrogenase / 3a,7a,12a-trihydroxy-5b-cholest-24-enoyl-CoA hydratase / enoyl-CoA hydratase 2: Mfe2.
Step 8: 3alpha,7alpha-Dihydroxy-5beta-24-oxocholestanoyl-CoA <=> Chenodeoxycholoyl-CoA. Propanoyl-CoA + Chenodeoxycholoyl-CoA <=> CoA + 3alpha,7alpha-Dihydroxy-5beta-24-oxocholestanoyl-CoA (R04811, EC 2.3.1.176). Catalysed by sterol carrier protein 2: ScpX.

Ubiquinone biosynthesis, eukaryotes, 4-hydroxybenzoate + polyprenyl-PP => ubiquinone (module M00128, partly present)
Step 1: 4-Hydroxybenzoate + all-trans-Polyprenyl diphosphate <=> 4-Hydroxy-3-polyprenylbenzoate. all-trans-Polyprenyl diphosphate + 4-Hydroxybenzoate <=> 4-Hydroxy-3-polyprenylbenzoate + Diphosphate (R05000, EC 2.5.1.39). Catalysed by 4-hydroxybenzoate polyprenyltransferase: Coq2 (123272072).
Step 2: 4-Hydroxy-3-polyprenylbenzoate <=> 3,4-Dihydroxy-5-polyprenylbenzoate. 4-Hydroxy-3-polyprenylbenzoate + 2 Reduced [2Fe-2S] ferredoxin + Oxygen + 2 H+ <=> 3,4-Dihydroxy-5-polyprenylbenzoate + 2 Oxidized [2Fe-2S] ferredoxin + H2O (R08770, EC 1.14.15.45). Catalysed by 4-hydroxy-3-polyprenylbenzoate 5-hydroxylase / 2-methoxy-6-polyprenylphenol 4-hydroxylase: Coq6 (123262837).
Step 3: 3,4-Dihydroxy-5-polyprenylbenzoate <=> 3-Methoxy-4-hydroxy-5-polyprenylbenzoate. 3,4-Dihydroxy-5-polyprenylbenzoate + S-Adenosyl-L-methionine <=> 3-Methoxy-4-hydroxy-5-polyprenylbenzoate + S-Adenosyl-L-homocysteine (R08771, EC 2.1.1.114). Catalysed by polyprenyldihydroxybenzoate methyltransferase / 3-demethylubiquinol 3-O-methyltransferase: Coq3 (123262473).
Step 4: 3-Methoxy-4-hydroxy-5-polyprenylbenzoate <=> 2-Polyprenyl-6-methoxyphenol. Reaction R08772.
Step 5: 2-Polyprenyl-6-methoxyphenol <=> 2-Methoxy-6-all-trans-polyprenyl-1,4-benzoquinol. 2-Polyprenyl-6-methoxyphenol + 2 Reduced [2Fe-2S] ferredoxin + Oxygen + 2 H+ <=> 2-Methoxy-6-all-trans-polyprenyl-1,4-benzoquinol + 2 Oxidized [2Fe-2S] ferredoxin + H2O (R13426, EC 1.14.15.46). Catalysed by 4-hydroxy-3-polyprenylbenzoate 5-hydroxylase / 2-methoxy-6-polyprenylphenol 4-hydroxylase: Coq6.
Step 6: 2-Methoxy-6-all-trans-polyprenyl-1,4-benzoquinol <=> 5-Methoxy-2-methyl-3-(all-trans-polyprenyl)benzene-1,4-diol. Reaction R09737.
Step 7: 5-Methoxy-2-methyl-3-(all-trans-polyprenyl)benzene-1,4-diol => 2-Polyprenyl-3-methyl-6-methoxy-1,4-benzoquinone. Reaction R13456.
Step 8: 2-Polyprenyl-3-methyl-6-methoxy-1,4-benzoquinone <=> 2-Polyprenyl-3-methyl-5-hydroxy-6-methoxy-1,4-benzoquinone. 2-Polyprenyl-3-methyl-6-methoxy-1,4-benzoquinone + NADH + Oxygen <=> 2-Polyprenyl-3-methyl-5-hydroxy-6-methoxy-1,4-benzoquinone + NAD+ + H2O (R13408, EC 1.14.13.253). Catalysed by 3-demethoxyubiquinone 3-hydroxylase (NADH): Coq7 (123266599).
Step 9: 2-Polyprenyl-3-methyl-5-hydroxy-6-methoxy-1,4-benzoquinone <=> Ubiquinone. 2-Polyprenyl-3-methyl-5-hydroxy-6-methoxy-1,4-benzoquinone + S-Adenosyl-L-methionine <=> Ubiquinone + S-Adenosyl-L-homocysteine (R08781, EC 2.1.1.64). Catalysed by polyprenyldihydroxybenzoate methyltransferase / 3-demethylubiquinol 3-O-methyltransferase: Coq3.

Heme biosynthesis, bacteria, glutamyl-tRNA => coproporphyrin III => heme (module M00926, partly present)
Step 1: L-Glutamyl-tRNA(Glu) <=> (S)-4-Amino-5-oxopentanoate. Reaction R04109.
Step 2: (S)-4-Amino-5-oxopentanoate <=> 5-Aminolevulinate. Reaction R02272.
Step 3: 5-Aminolevulinate <=> Porphobilinogen. Reaction R00036.
Step 4: Porphobilinogen <=> Hydroxymethylbilane. Reaction R00084 (l(3)02640), as in step 5 of module M00121.
Step 5: Hydroxymethylbilane <=> Uroporphyrinogen III. Reaction R03165 (Uros1), as in step 6 of module M00121.
Step 6: Uroporphyrinogen III <=> Coproporphyrinogen III. Reaction R03197 (Urod), as in step 7 of module M00121.
Step 7: Coproporphyrinogen III <=> Coproporphyrin III. Coproporphyrinogen III + 3 Oxygen <=> Coproporphyrin III + 3 Hydrogen peroxide (R04178, EC 1.3.3.15). Catalysed by protoporphyrinogen/coproporphyrinogen III oxidase: Ppox.
Step 8: Coproporphyrin III <=> Fe-coproporphyrin III. Fe-coproporphyrin III + 2 H+ <=> Coproporphyrin III + Fe2+ (R11329, EC 4.99.1.9). Catalysed by protoporphyrin/coproporphyrin ferrochelatase: FeCH.
Step 9: Fe-coproporphyrin III <=> Heme. Reaction R11522.

Adenine ribonucleotide degradation, AMP => Urate (module M00958, partly present)
Step 1: AMP <=> IMP. AMP + H2O <=> IMP + Ammonia (R00181, EC 3.5.4.6). Catalysed by AMP deaminase: AMPdeam (123268335).
Step 2: IMP <=> Inosine. IMP + H2O <=> Inosine + Orthophosphate (R01126, EC 3.1.3.5). Catalysed by 5'-nucleotidase: Nt5b (123266308).
Step 3: From the substrate of step 1: AMP <=> Adenosine. AMP + H2O <=> Adenosine + Orthophosphate (R00183, EC 3.1.3.5). Catalysed by 5'-nucleotidase: Nt5b.
Step 4: Adenosine <=> Inosine. Adenosine + H2O <=> Inosine + Ammonia (R01560, EC 3.5.4.4). Catalysed by adenosine deaminase CECR1: 123272830.
Step 5: Inosine <=> Hypoxanthine. Inosine + Orthophosphate <=> Hypoxanthine + alpha-D-Ribose 1-phosphate (R01863, EC 2.4.2.1). Catalysed by purine-nucleoside phosphorylase: 123260699.
Step 6: Hypoxanthine <=> Xanthine. Reaction R01768 or R01769.
Step 7: Xanthine <=> Urate. Reaction R02103 or R02107.

Guanine ribonucleotide biosynthesis, IMP => GDP,GTP (module M00050, partly present)
Step 1: IMP <=> Xanthosine 5'-phosphate. IMP + NAD+ + H2O <=> Xanthosine 5'-phosphate + NADH + H+ (R01130, EC 1.1.1.205). Catalysed by IMP dehydrogenase: ras (123258861).
Step 2: Xanthosine 5'-phosphate <=> GMP. ATP + Xanthosine 5'-phosphate + Ammonia <=> AMP + Diphosphate + GMP (R01230, EC 6.3.5.2). Catalysed by GMP synthase (glutamine-hydrolysing): bur (123261245). Alternatively: ATP + Xanthosine 5'-phosphate + L-Glutamine + H2O <=> AMP + Diphosphate + GMP + L-Glutamate (R01231, EC 6.3.5.2). Catalysed by GMP synthase (glutamine-hydrolysing): bur.
Step 3: GMP <=> GDP. ATP + GMP <=> ADP + GDP (R00332, EC 2.7.4.8). Catalysed by guanylate kinase: 123260537.
Step 4: GDP <=> GTP. Reaction R00330.

Keratan sulfate degradation (module M00079, partly present)
Step 1: Keratan sulfate <=> (Gal)2 (GlcNAc)2 (S)3. Reaction R07805.
Step 2: (Gal)2 (GlcNAc)2 (S)3 <=> (Gal)2 (GlcNAc)2 (S)2. Reaction R07806.
Step 3: (Gal)2 (GlcNAc)2 (S)2 <=> (Gal)1 (GlcNAc)2 (S)2. G01977 + H2O <=> G13073 + D-Galactose (R07807, EC 3.2.1.23). Catalysed by beta-galactosidase: 123272667.
Step 4: (Gal)1 (GlcNAc)2 (S)2 <=> (Gal)1 (GlcNAc)2 (S)1. G13073 + H2O <=> G13074 + Sulfate (R07808, EC 3.1.6.14). Catalysed by N-acetylglucosamine-6-sulfatase: 123259239.
Step 5: (Gal)1 (GlcNAc)2 (S)1 <=> (Gal)1 (GlcNAc)1 (S)1. G13074 + H2O <=> G01391 + N-Acetyl-D-glucosamine (R07809, EC 3.2.1.52). Catalysed by hexosaminidase: 123258679, 123263339, Hexo1 (123263731), 123270765, 123270937, 123271486.
Alternative to steps 4-5: (Gal)1 (GlcNAc)2 (S)2 <=> (Gal)1 (GlcNAc)1 (S)1. G13073 + H2O <=> G01391 + N-Acetyl-D-glucosamine 6-sulfate (R07810, EC 3.2.1.52). Catalysed by hexosaminidase: 123258679, 123263339, Hexo1, 123270765, 123270937, 123271486.

Lipoic acid biosynthesis, plants and bacteria, octanoyl-ACP => dihydrolipoyl-E2/H (module M00881, partly present)
Step 1: Octanoyl-[acp] <=> [Lipoyl-carrier protein E2]-N6-octanoyl-L-lysine. Octanoyl-[acp] + Lipoyl-carrier protein E2 <=> [Lipoyl-carrier protein E2]-N6-octanoyl-L-lysine + Acyl-carrier protein (R12427, EC 2.3.1.181). Catalysed by lipoyltransferase 1: Lipt1.
Step 2: [Lipoyl-carrier protein E2]-N6-octanoyl-L-lysine <=> Enzyme N6-(dihydrolipoyl)lysine. [Lipoyl-carrier protein E2]-N6-octanoyl-L-lysine + [Fe-S] cluster scaffold protein carrying a [4Fe-4S]2+ cluster + 2 S-Adenosyl-L-methionine + 2 Reduced [2Fe-2S] ferredoxin + 8 H+ <=> Enzyme N6-(dihydrolipoyl)lysine + [Fe-S] cluster scaffold protein + 2 Hydrogen sulfide + 4 Fe2+ + 2 L-Methionine + 2 5'-Deoxyadenosine + 2 Oxidized [2Fe-2S] ferredoxin (R12423, EC 2.8.1.8). Catalysed by lipoyl synthase: Las.
Step 3: From the substrate of step 1: Octanoyl-[acp] <=> [Glycine cleavage system H]-N6-octanoyl-L-lysine. Reaction R12428 (Lipt2), as in step 1 of module M00883.
Step 4: [Glycine cleavage system H]-N6-octanoyl-L-lysine <=> Dihydrolipoylprotein. Reaction R12424 (Las), as in step 2 of module M00883.

Pyrimidine ribonucleotide biosynthesis, UMP => UDP/UTP,CDP/CTP (module M00052, partly present)
Step 1: UMP <=> UDP. ATP + UMP <=> ADP + UDP (R00158, EC 2.7.4.14). Catalysed by UMP-CMP kinase: Dak1 (123271661).
Step 2: UDP <=> UTP. Reaction R00156.
Step 3: UTP <=> CTP. ATP + UTP + Ammonia <=> ADP + Orthophosphate + CTP (R00571, EC 6.3.4.2). Catalysed by CTP synthase: Ctps (123264152). Alternatively: ATP + UTP + L-Glutamine + H2O <=> ADP + Orthophosphate + CTP + L-Glutamate (R00573, EC 6.3.4.2). Catalysed by CTP synthase: Ctps.
Step 4: CTP <=> CDP. Reaction R00570.

Inositol phosphate metabolism, PI=> PIP2 => Ins(1,4,5)P3 => Ins(1,3,4,5)P4 (module M00130, partly present)
Step 1: 1-Phosphatidyl-D-myo-inositol <=> 1-Phosphatidyl-1D-myo-inositol 4-phosphate. ATP + 1-Phosphatidyl-D-myo-inositol <=> ADP + 1-Phosphatidyl-1D-myo-inositol 4-phosphate (R03361, EC 2.7.1.67). Catalysed by phosphatidylinositol 4-kinase A: Pi4KIIIalpha (123261915); phosphatidylinositol 4-kinase type 2: Pi4KIIalpha (123263537); phosphatidylinositol 4-kinase B: fwd (123275135).
Step 2: 1-Phosphatidyl-1D-myo-inositol 4-phosphate <=> 1-Phosphatidyl-D-myo-inositol 4,5-bisphosphate. ATP + 1-Phosphatidyl-1D-myo-inositol 4-phosphate <=> ADP + 1-Phosphatidyl-D-myo-inositol 4,5-bisphosphate (R03469, EC 2.7.1.68). Catalysed by 1-phosphatidylinositol-4-phosphate 5-kinase: PIP5K59B (123273081).
Step 3: 1-Phosphatidyl-D-myo-inositol 4,5-bisphosphate <=> D-myo-Inositol 1,4,5-trisphosphate. 1-Phosphatidyl-D-myo-inositol 4,5-bisphosphate + H2O <=> D-myo-Inositol 1,4,5-trisphosphate + 1,2-Diacyl-sn-glycerol (R03435, EC 3.1.4.11). Catalysed by phosphatidylinositol phospholipase C, gamma-1: sl (123270370); phosphatidylinositol phospholipase C, epsilon: 123275258.
Step 4: D-myo-Inositol 1,4,5-trisphosphate <=> 1D-myo-Inositol 1,3,4,5-tetrakisphosphate. Reaction R03433.

Catecholamine biosynthesis, tyrosine => dopamine => noradrenaline => adrenaline (module M00042, partly present)
Step 1: L-Tyrosine <=> 3,4-Dihydroxy-L-phenylalanine. Tetrahydrobiopterin + L-Tyrosine + Oxygen <=> 3,4-Dihydroxy-L-phenylalanine + Dihydrobiopterin + H2O (R01815, EC 1.14.16.2). Catalysed by tyrosine 3-monooxygenase: ple (123266818).
Step 2: 3,4-Dihydroxy-L-phenylalanine <=> Dopamine. 3,4-Dihydroxy-L-phenylalanine <=> Dopamine + CO2 (R02080, EC 4.1.1.28). Catalysed by aromatic-L-amino-acid/L-tryptophan decarboxylase: 123274690.
Step 3: Dopamine <=> L-Noradrenaline. Dopamine + 2 Ascorbate + Oxygen <=> L-Noradrenaline + 2 Monodehydroascorbate + H2O (R02535, EC 1.14.17.1). Catalysed by dopamine beta-monooxygenase: Tbh (123265238).
Step 4: L-Noradrenaline <=> L-Adrenaline. Reaction R02533.

Fatty acid biosynthesis, initiation (module M00082, partly present)
Step 1: Acetyl-CoA <=> Malonyl-CoA. ATP + Acetyl-CoA + HCO3- <=> ADP + Orthophosphate + Malonyl-CoA (R00742, EC 6.4.1.2). Catalysed by acetyl-CoA carboxylase / biotin carboxylase 1: ACC (123261491).
Step 2: Malonyl-CoA <=> Malonyl-[acyl-carrier protein]. Malonyl-CoA + Acyl-carrier protein <=> CoA + Malonyl-[acyl-carrier protein] (R01626, EC 2.3.1.39). Catalysed by [acyl-carrier-protein] S-malonyltransferase: beg (123264184).
Step 3: From the substrate of step 1: Acetyl-CoA <=> Acetyl-[acyl-carrier protein]. Reaction R01624.
Step 4: Acetyl-[acyl-carrier protein] + Malonyl-[acyl-carrier protein] <=> Acetoacetyl-[acp]. Reaction R04355 (123265578), as in step 1 of module M00083.

Guanine ribonucleotide degradation, GMP => Urate (module M00959, partly present)
Step 1: GMP <=> Guanosine. GMP + H2O <=> Guanosine + Orthophosphate (R01227, EC 3.1.3.5). Catalysed by 5'-nucleotidase: Nt5b.
Step 2: Guanosine <=> Guanine. Guanosine + Orthophosphate <=> Guanine + alpha-D-Ribose 1-phosphate (R02147, EC 2.4.2.1). Catalysed by purine-nucleoside phosphorylase: 123260699.
Step 3: Guanine <=> Xanthine. Guanine + H2O <=> Xanthine + Ammonia (R01676, EC 3.5.4.3). Catalysed by guanine deaminase: DhpD (123268955).
Step 4: Xanthine <=> Urate. Reaction R02103 or R02107.

GDP-D-Rha4N biosynthesis, Fru-6P => GDP-D-Rha4N (module M01006, partly present)
Step 1: D-Fructose 6-phosphate <=> D-Mannose 6-phosphate. D-Mannose 6-phosphate <=> D-Fructose 6-phosphate (R00772, EC 5.3.1.8). Catalysed by mannose-6-phosphate isomerase: Mpi (123261132).
Step 2: D-Mannose 6-phosphate <=> D-Mannose 1-phosphate. Reaction R01818.
Step 3: D-Mannose 1-phosphate <=> GDP-mannose. GTP + D-Mannose 1-phosphate <=> Diphosphate + GDP-mannose (R00885, EC 2.7.7.13). Catalysed by mannose-1-phosphate guanylyltransferase: Gmppa (123267617), Gmppb (123274819).
Step 4: GDP-mannose <=> GDP-4-dehydro-6-deoxy-D-mannose. GDP-mannose <=> GDP-4-dehydro-6-deoxy-D-mannose + H2O (R00888, EC 4.2.1.47). Catalysed by GDPmannose 4,6-dehydratase: Gmd (123274436).
Step 5: GDP-4-dehydro-6-deoxy-D-mannose <=> GDP-4-amino-4,6-dideoxy-alpha-D-mannose. Reaction R10460.

Inositol phosphate metabolism, Ins(1,3,4,5)P4 => Ins(1,3,4)P3 => myo-inositol (module M00131, partly present)
Step 1: 1D-myo-Inositol 1,3,4,5-tetrakisphosphate <=> 1D-myo-Inositol 1,3,4-trisphosphate. 1D-myo-Inositol 1,3,4,5-tetrakisphosphate + H2O <=> 1D-myo-Inositol 1,3,4-trisphosphate + Orthophosphate (R03430, EC 3.1.3.56). Catalysed by inositol polyphosphate 5-phosphatase INPP5A: 5PtaseI (123262812); inositol polyphosphate 5-phosphatase INPP5J/K: 123264722.
Step 2: 1D-myo-Inositol 1,3,4-trisphosphate <=> D-myo-Inositol 3,4-bisphosphate. 1D-myo-Inositol 1,3,4-trisphosphate + H2O <=> D-myo-Inositol 3,4-bisphosphate + Orthophosphate (R03427, EC 3.1.3.57). Catalysed by inositol polyphosphate 1-phosphatase: Ipp (123265125).
Step 3: D-myo-Inositol 3,4-bisphosphate <=> 1D-myo-Inositol 3-phosphate. Reaction R04372.
Step 4: 1D-myo-Inositol 3-phosphate <=> myo-Inositol. Reaction R01187.

GABA biosynthesis, eukaryotes, putrescine => GABA (module M00135, partly present)
Step 1: Putrescine <=> N-Acetylputrescine. Reaction R01156.
Step 2: N-Acetylputrescine <=> N4-Acetylaminobutanal. N-Acetylputrescine + H2O + Oxygen <=> N4-Acetylaminobutanal + Ammonia + Hydrogen peroxide (R04025, EC 1.4.3.4). Catalysed by monoamine oxidase: 123273869.
Step 3: N4-Acetylaminobutanal <=> 4-Acetamidobutanoate. N4-Acetylaminobutanal + NAD+ + H2O <=> 4-Acetamidobutanoate + NADH + H+ (R05050, EC 1.2.1.3). Catalysed by aldehyde dehydrogenase (NAD+): Aldh, 123261675, 123261676, 123261677, 123261678; aldehyde dehydrogenase family 7 member A1: Aldh7A1.
Step 4: 4-Acetamidobutanoate <=> 4-Aminobutanoate. Reaction R01987.

Melatonin biosynthesis, animals, tryptophan => serotonin => melatonin (module M00037, partly present)
Step 1: L-Tryptophan <=> 5-Hydroxy-L-tryptophan. Tetrahydrobiopterin + L-Tryptophan + Oxygen <=> 5-Hydroxy-L-tryptophan + Dihydrobiopterin + H2O (R01814, EC 1.14.16.4). Catalysed by tryptophan 5-monooxygenase: Trhn (123267565).
Step 2: 5-Hydroxy-L-tryptophan <=> Serotonin. 5-Hydroxy-L-tryptophan <=> Serotonin + CO2 (R02701, EC 4.1.1.28). Catalysed by aromatic-L-amino-acid/L-tryptophan decarboxylase: 123274690.
Step 3: Serotonin <=> N-Acetylserotonin. Reaction R02911.
Step 4: N-Acetylserotonin <=> Melatonin. Reaction R03130.

Phosphatidylethanolamine (PE) biosynthesis, PA => PS => PE (module M00093, partly present)
Step 1: Phosphatidate <=> CDP-diacylglycerol. CTP + Phosphatidate <=> Diphosphate + CDP-diacylglycerol (R01799, EC 2.7.7.41). Catalysed by phosphatidate cytidylyltransferase: Cds (123271075).
Step 2: CDP-diacylglycerol <=> Phosphatidylserine. Reaction R01800.
Step 3: Phosphatidylserine <=> Phosphatidylethanolamine. Phosphatidylserine <=> Phosphatidylethanolamine + CO2 (R02055, EC 4.1.1.65). Catalysed by phosphatidylserine decarboxylase: Pisd (123262027).

Further reactions
(25R)-3alpha,7alpha,12alpha-Trihydroxy-5beta-cholestan-26-oyl-CoA <=> (25S)-3alpha,7alpha,12alpha-Trihydroxy-5beta-cholestan-26-oyl-CoA (R08734, EC 5.1.99.4). Catalysed by alpha-methylacyl-CoA racemase: Amacr (123273236).
(25R)-3alpha,7alpha-Dihydroxy-5beta-cholestanoyl-CoA <=> (25S)-3alpha,7alpha-Dihydroxy-5beta-cholestanoyl-CoA (R08739, EC 5.1.99.4). Catalysed by alpha-methylacyl-CoA racemase: Amacr.
4,4-Dimethyl-5alpha-cholesta-8,14,24-trien-3beta-ol <=> 14-Demethyllanosterol. 14-Demethyllanosterol + NADP+ <=> 4,4-Dimethyl-5alpha-cholesta-8,14,24-trien-3beta-ol + NADPH + H+ (R05639, EC 1.3.1.70). Catalysed by Delta14-sterol reductase (lamin-B receptor): LBR (123268143).
4-Coumarate <=> p-Coumaroyl-CoA. ATP + 4-Coumarate + CoA <=> AMP + Diphosphate + p-Coumaroyl-CoA (R01616, EC 6.2.1.12). Catalysed by 4-coumarate--CoA ligase: 123263351.
Pyruvate <=> Oxaloacetate. ATP + Pyruvate + HCO3- <=> ADP + Orthophosphate + Oxaloacetate (R00344, EC 6.4.1.1). Catalysed by pyruvate carboxylase: PCB (123263440).
Citrate <=> Acetyl-CoA. ATP + Citrate + CoA <=> ADP + Orthophosphate + Acetyl-CoA + Oxaloacetate (R00352, EC 2.3.3.8). Catalysed by ATP citrate (pro-S)-lyase: ATPCL (123269135).
2-Oxoglutarate <=> L-Glutamate. L-Glutamate + NADP+ + H2O <=> 2-Oxoglutarate + Ammonia + NADPH + H+ (R00248, EC 1.4.1.3). Catalysed by glutamate dehydrogenase (NAD(P)+): Gdh (123264807).
D-Erythrose 4-phosphate + Glycerone phosphate <=> Sedoheptulose 1,7-bisphosphate. Sedoheptulose 1,7-bisphosphate <=> Glycerone phosphate + D-Erythrose 4-phosphate (R01829, EC 4.1.2.13). Catalysed by fructose-bisphosphate aldolase, class I: Ald1.
3-Methyl-2-oxobutanoic acid <=> L-Valine. L-Valine + 2-Oxoglutarate <=> 3-Methyl-2-oxobutanoic acid + L-Glutamate (R01214, EC 2.6.1.42). Catalysed by branched-chain amino acid aminotransferase: Bcat.
(S)-3-Methyl-2-oxopentanoic acid <=> L-Isoleucine. L-Isoleucine + 2-Oxoglutarate <=> (S)-3-Methyl-2-oxopentanoic acid + L-Glutamate (R02199, EC 2.6.1.42). Catalysed by branched-chain amino acid aminotransferase: Bcat.
(GalNAc)1 (GlcNAc)1 (Man)1 (Rib-ol)1 (P)2 (Ser/Thr)1 <=> (GalNAc)1 (GlcNAc)1 (Man)1 (Rib-ol)2 (P)3 (Ser/Thr)1. G13093 + CDP-ribitol <=> G13094 + CMP (R12295, EC 2.7.8.-). Catalysed by fukutin-related protein: 123262735.
(GalNAc)1 (GlcNAc)1 (Man)1 (Rib-ol)2 (Xyl)1 (P)3 (Ser/Thr)1 <=> (GalNAc)1 (GlcA)1 (GlcNAc)1 (Man)1 (Rib-ol)2 (Xyl)1 (P)3 (Ser/Thr)1. G13095 + UDP-D-glucuronate <=> G13096 + UDP (R12296, EC 2.4.1.-). Catalysed by beta-1,4-glucuronyltransferase 1: 123262265.
(GalNAc)1 (GlcA)1 (GlcNAc)1 (Man)1 (Rib-ol)2 (Xyl)1 (P)3 (Ser/Thr)1 <=> (GalNAc)1 (GlcA)1 (GlcNAc)1 (Man)1 (Rib-ol)2 (Xyl)2 (P)3 (Ser/Thr)1. G13096 + UDP-D-xylose <=> G13097 + UDP (R12297, EC 2.4.2.-). Catalysed by glycosyltransferase-like protein LARGE: 123271217.
(GalNAc)1 (GlcA)1 (GlcNAc)1 (Man)1 (Rib-ol)2 (Xyl)2 (P)3 (Ser/Thr)1 <=> (GalNAc)1 (GlcA)2 (GlcNAc)1 (Man)1 (Rib-ol)2 (Xyl)2 (P)3 (Ser/Thr)1. G13097 + UDP-D-glucuronate <=> G13098 + UDP (R12298, EC 2.4.1.-). Catalysed by glycosyltransferase-like protein LARGE: 123271217.
D-Glycerate <=> 2-Phospho-D-glycerate. D-Glycerate + ATP <=> 2-Phospho-D-glycerate + ADP (R08572, EC 2.7.1.165). Catalysed by glycerate 2-kinase: 123265276.
alpha-D-Glucose 6-phosphate <=> beta-D-Glucose 6-phosphate (R02739, EC 5.1.3.15, 5.3.1.9). Catalysed by glucose-6-phosphate 1-epimerase: 123273638; glucose-6-phosphate isomerase: Pgi.
Malonyl-[acp] methyl ester <=> 3-Ketoglutaryl-[acp] methyl ester. Malonyl-[acp] methyl ester + Malonyl-[acyl-carrier protein] <=> 3-Ketoglutaryl-[acp] methyl ester + CO2 + Acyl-carrier protein (R10115, EC 2.3.1.179). Catalysed by 3-oxoacyl-[acyl-carrier-protein] synthase II: 123265578.
Glutaryl-[acp] methyl ester <=> 3-Ketopimeloyl-[acp] methyl ester. Glutaryl-[acp] methyl ester + Malonyl-[acyl-carrier protein] <=> 3-Ketopimeloyl-[acp] methyl ester + CO2 + Acyl-carrier protein (R10119, EC 2.3.1.179). Catalysed by 3-oxoacyl-[acyl-carrier-protein] synthase II: 123265578.
Uridine <=> alpha-D-Ribose 1-phosphate. Uridine + Orthophosphate <=> Uracil + alpha-D-Ribose 1-phosphate (R01876, EC 2.4.2.3). Catalysed by uridine phosphorylase: 123265779.
Riboflavin <=> FMN. ATP + Riboflavin <=> ADP + FMN (R00549, EC 2.7.1.26). Catalysed by riboflavin kinase: Rfk (123261128).
FMN <=> FAD. ATP + FMN <=> Diphosphate + FAD (R00161, EC 2.7.7.2). Catalysed by FAD synthetase: 123265754, 123275423.
5-Methoxy-2-methyl-3-(all-trans-polyprenyl)benzene-1,4-diol <=> 3-Demethylubiquinol. 5-Methoxy-2-methyl-3-(all-trans-polyprenyl)benzene-1,4-diol + Reduced acceptor + Oxygen <=> 3-Demethylubiquinol + Acceptor + H2O (R12067, EC 1.14.99.60). Catalysed by 3-demethoxyubiquinol 3-hydroxylase: Coq7.
Cob(II)yrinate a,c diamide <=> Adenosyl cobyrinate a,c diamide. 2 ATP + 2 Cob(II)yrinate a,c diamide + [Reduced NADPH---hemoprotein reductase] <=> 2 Triphosphate + 2 Adenosyl cobyrinate a,c diamide + [Oxidized NADPH---hemoprotein reductase] (R12184, EC 2.5.1.17). Catalysed by cob(I)alamin adenosyltransferase: 123265258.
(GlcNAc)3 (Man)3 (Asn)1 <=> (GlcNAc)4 (Man)3 (Asn)1. UDP-N-acetyl-D-glucosamine + G00014 <=> UDP + G00015 (R05985, EC 2.4.1.143). Catalysed by alpha-1,6-mannosyl-glycoprotein beta-1,2-N-acetylglucosaminyltransferase: Mgat2 (123264115).
(GlcNAc)4 (Man)3 (Asn)1 <=> (GlcNAc)5 (Man)3 (Asn)1. UDP-N-acetyl-D-glucosamine + G00015 <=> UDP + G00019 (R05986, EC 2.4.1.144). Catalysed by beta-1,4-mannosyl-glycoprotein beta-1,4-N-acetylglucosaminyltransferase: Mgat3 (123259841).
(GlcNAc)4 (Man)3 (Asn)1 <=> (GlcNAc)5 (Man)3 (Asn)1. UDP-N-acetyl-D-glucosamine + G00015 <=> UDP + G00020 (R05987, EC 2.4.1.145). Catalysed by alpha-1,3-mannosylglycoprotein beta-1,4-N-acetylglucosaminyltransferase A/B: Mgat4a (123262004).
(GlcNAc)4 (Man)3 (Asn)1 <=> Core fucose. GDP-L-fucose + G00015 <=> GDP + Core fucose (R05988, EC 2.4.1.68). Catalysed by glycoprotein 6-alpha-L-fucosyltransferase: FucT6 (123261113).
5-Carboxy-2-pentenoyl-CoA <=> (3S)-3-Hydroxyadipyl-CoA. 5-Carboxy-2-pentenoyl-CoA + H2O <=> (3S)-3-Hydroxyadipyl-CoA (R06942, EC 4.2.1.17). Catalysed by enoyl-CoA hydratase: Echs1; enoyl-CoA hydratase / long-chain 3-hydroxyacyl-CoA dehydrogenase: Mtpalpha.
L-Tryptophan <=> L-Formylkynurenine. L-Tryptophan + Oxygen <=> L-Formylkynurenine (R00678, EC 1.13.11.11). Catalysed by tryptophan 2,3-dioxygenase: vermilion (123262251).
L-Formylkynurenine <=> L-Kynurenine. L-Formylkynurenine + H2O <=> Formate + L-Kynurenine (R01959, EC 3.5.1.9). Catalysed by arylformamidase: KFase (123272691).
L-Kynurenine <=> 3-Hydroxy-L-kynurenine. L-Kynurenine + Oxygen + NADPH + H+ <=> 3-Hydroxy-L-kynurenine + NADP+ + H2O (R01960, EC 1.14.13.9). Catalysed by kynurenine 3-monooxygenase: cn (123275447).
Deamino-NAD+ <=> NAD+. ATP + Deamino-NAD+ + L-Glutamine + H2O <=> AMP + Diphosphate + NAD+ + L-Glutamate (R00257, EC 6.3.5.1). Catalysed by NAD+ synthase (glutamine-hydrolysing): Nadsyn (123270457).
ADP <=> dADP. dADP + Thioredoxin disulfide + H2O <=> Thioredoxin + ADP (R02017, EC 1.17.4.1). Catalysed by ribonucleoside-diphosphate reductase subunit M2: RnrS (123264538).
GDP <=> dGDP. dGDP + Thioredoxin disulfide + H2O <=> GDP + Thioredoxin (R02019, EC 1.17.4.1). Catalysed by ribonucleoside-diphosphate reductase subunit M2: RnrS.
CDP <=> dCDP. dCDP + Thioredoxin disulfide + H2O <=> Thioredoxin + CDP (R02024, EC 1.17.4.1). Catalysed by ribonucleoside-diphosphate reductase subunit M2: RnrS.
UDP <=> dUDP. dUDP + Thioredoxin disulfide + H2O <=> Thioredoxin + UDP (R02018, EC 1.17.4.1). Catalysed by ribonucleoside-diphosphate reductase subunit M2: RnrS.
Oxaloacetate <=> L-Aspartate. L-Aspartate + 2-Oxoglutarate <=> Oxaloacetate + L-Glutamate (R00355, EC 2.6.1.1). Catalysed by aspartate aminotransferase, cytoplasmic: Got1; aspartate aminotransferase, mitochondrial: Got2.
Pyruvate <=> L-Alanine. L-Alanine + 2-Oxoglutarate <=> Pyruvate + L-Glutamate (R00258, EC 2.6.1.2). Catalysed by alanine transaminase: 123259630.
Glycine <=> 5-Aminolevulinate. Succinyl-CoA + Glycine <=> 5-Aminolevulinate + CoA + CO2 (R00830, EC 2.3.1.37). Catalysed by 5-aminolevulinate synthase: Alas (123259635).
7,8-Dihydroneopterin 3'-triphosphate <=> 6-Carboxy-5,6,7,8-tetrahydropterin. 7,8-Dihydroneopterin 3'-triphosphate + H2O <=> 6-Carboxy-5,6,7,8-tetrahydropterin + Acetaldehyde + Triphosphate (R09959, EC 4.1.2.50). Catalysed by 6-pyruvoyltetrahydropterin/6-carboxytetrahydropterin synthase: purple.
Acetate <=> Acetyl-CoA. ATP + Acetate + CoA <=> AMP + Diphosphate + Acetyl-CoA (R00235, EC 6.2.1.1). Catalysed by acetyl-CoA synthetase: AcCoAS (123267726).
L-Gulonate <=> L-Gulono-1,4-lactone. L-Gulono-1,4-lactone + H2O <=> L-Gulonate (R02933, EC 3.1.1.17). Catalysed by gluconolactonase: 123260470.
2-Oxo-3-hydroxy-4-phosphobutanoate <=> O-Phospho-4-hydroxy-L-threonine. O-Phospho-4-hydroxy-L-threonine + 2-Oxoglutarate <=> 2-Oxo-3-hydroxy-4-phosphobutanoate + L-Glutamate (R05085, EC 2.6.1.52). Catalysed by phosphoserine aminotransferase: 123275153.
Thiamin monophosphate <=> Thiamine. Thiamin monophosphate + H2O <=> Thiamine + Orthophosphate (R02135, EC 3.1.3.1, 3.1.3.2). Catalysed by alkaline phosphatase: 123264570, Alp4, 123269919; low molecular weight phosphotyrosine protein phosphatase: 123268956.
Thiamine <=> Thiamin diphosphate. ATP + Thiamine <=> AMP + Thiamin diphosphate (R00619, EC 2.7.6.2). Catalysed by thiamine pyrophosphokinase: 123264848.
L-Tryptophan <=> Tryptamine. L-Tryptophan <=> Tryptamine + CO2 (R00685, EC 4.1.1.105, 4.1.1.28). Catalysed by aromatic-L-amino-acid/L-tryptophan decarboxylase: 123274690.
[Protein]-L-serine + UDP-N-acetyl-D-galactosamine <=> Tn antigen. UDP-N-acetyl-D-galactosamine + [Protein]-L-serine <=> UDP + Tn antigen (R05907, EC 2.4.1.41). Catalysed by polypeptide N-acetylgalactosaminyltransferase: Pgant7 (123266937).
Tn antigen <=> Thomsen-Friedenreich antigen. UDP-D-galactose + Tn antigen <=> UDP + Thomsen-Friedenreich antigen (R05908, EC 2.4.1.122). Catalysed by glycoprotein-N-acetylgalactosamine 3-beta-galactosyltransferase: C1GalTA (123264966), 123275420.
Amylose <=> Starch (R02110, EC 2.4.1.18). Catalysed by 1,4-alpha-glucan branching enzyme: AGBE (123260011).
dUMP <=> dTMP. dUMP + 5,10-Methylenetetrahydrofolate <=> Dihydrofolate + dTMP (R02101, EC 2.1.1.45). Catalysed by thymidylate synthase: Ts (123270983).
dTMP <=> dTDP. ATP + dTMP <=> ADP + dTDP (R02094, EC 2.7.4.9). Catalysed by dTMP kinase: 123272530.
N-Acetylneuraminate 9-phosphate <=> N-Acetylneuraminate. N-Acetylneuraminate 9-phosphate + H2O <=> N-Acetylneuraminate + Orthophosphate (R01805, EC 3.1.3.29). Catalysed by N-acylneuraminate-9-phosphatase: 123267712.
